pyruvate fermentation to ethanol III in an organism or community that the file does not name
Subsystem of 4_gapfilling_aucome (AuReMe/MeneVal), a genome-scale metabolic model of an organism or community that the file does not name. It holds 3 reactions and 14 genes.

1. Alcohol dehydrogenase, propanol-preferring
   ethanol + NAD+ <=> acetaldehyde + NADH + H+  (cytosol)
   Genes: (c4828) or (c4524) or (c1705) or (c4410) or (c4009) or (c0447) or (c2978) or (c1911) or (c0762) or (c4524 and c2978) or (c0465) or (c0687)

2. acetaldehyde:NAD+ oxidoreductase (CoA-acetylating)
   acetaldehyde + CoA + NAD+ <=> H+ + acetyl-CoA + NADH  (cytosol)
   Genes: (c4534 and c2980) or (c1705)

3. pyruvate oxidoreductase
   2 an oxidized ferredoxin [iron-sulfur] cluster + pyruvate + CoA <=> acetyl-CoA + CO2 + 2 a reduced ferredoxin [iron-sulfur] cluster + H+  (cytosol)
   Genes: c1127

Genes: c4534, c2980, c1705, c4828, c4524, c4410, c4009, c0447, c2978, c1911, c0762, c0465, c0687, c1127